NT5008 (franciscozorrilla/melanie_screen_GEMs): Cell Envelope Biosynthesis
Organism: an organism or community that the file does not name
120 reactions and 41 genes.
The model file names no subsystems; reactions are grouped by the subsystem or pathway that their identifiers have in BiGG, VMH, KEGG or MetaCyc, so a group may be only a fragment of its pathway.

- Acetoacetyl-ACP + H+ + NADPH <-> (3R)-3-Hydroxyacyl-[acyl-carrier protein] + NADP+ in the cytosol. 3-oxoacyl-[acyl-carrier-protein] reductase (n-C4:0) (EC 1.1.1.100), encoded by NZ_AAXG02000010_1_14 or NZ_AAXG02000047_1_107 or NZ_AAXG02000049_1_57.
- (3R)-3-Hydroxyacyl-[acyl-carrier protein] -> But-2-enoyl-[acyl-carrier protein] + H2O in the cytosol. 3-hydroxyacyl-[acyl-carrier-protein] dehydratase (n-C4:0) (EC 4.2.1.58), encoded by NZ_AAXG02000047_1_105.
- But-2-enoyl-[acyl-carrier protein] + H+ + NADH -> Butyryl-ACP (n-C4:0ACP) + NAD+ in the cytosol. Enoyl-[acyl-carrier-protein] reductase (NADH) (n-C4:0) (EC 2.3.1.-), encoded by NZ_AAXG02000047_1_109.
- Butyryl-ACP (n-C4:0ACP) + H+ + Malonyl-[acyl-carrier protein] -> 3-Oxohexanoyl-[acyl-carrier protein] + Acyl carrier protein + CO2 in the cytosol. 3-oxoacyl-[acyl-carrier-protein] synthase (n-C6:0) (EC 2.3.1.86), encoded by NZ_AAXG02000047_1_106 or NZ_AAXG02000047_1_110.
- 3-Oxohexanoyl-[acyl-carrier protein] + H+ + NADPH <-> (R)-3-Hydroxyhexanoyl-[acyl-carrier protein] + NADP+ in the cytosol. 3-oxoacyl-[acyl-carrier-protein] reductase (n-C6:0) (EC 2.3.1.86), encoded by NZ_AAXG02000010_1_14 or NZ_AAXG02000047_1_107 or NZ_AAXG02000049_1_57.
- (R)-3-Hydroxyhexanoyl-[acyl-carrier protein] -> H2O + Trans-Hex-2-enoyl-[acyl-carrier protein] in the cytosol. 3-hydroxyacyl-[acyl-carrier-protein] dehydratase (n-C6:0) (EC 4.2.1.59), encoded by NZ_AAXG02000047_1_105.
- H+ + NADH + Trans-Hex-2-enoyl-[acyl-carrier protein] -> Hexanoyl-ACP (n-C6:0ACP) + NAD+ in the cytosol. Enoyl-[acyl-carrier-protein] reductase (NADH) (n-C6:0) (EC 2.3.1.-), encoded by NZ_AAXG02000047_1_109.
- H+ + Hexanoyl-ACP (n-C6:0ACP) + Malonyl-[acyl-carrier protein] -> 3-Oxooctanoyl-[acyl-carrier protein] + Acyl carrier protein + CO2 in the cytosol. 3-oxoacyl-[acyl-carrier-protein] synthase (n-C8:0) (EC 2.3.1.86), encoded by NZ_AAXG02000047_1_106 or NZ_AAXG02000047_1_110.
- 3-Oxooctanoyl-[acyl-carrier protein] + H+ + NADPH <-> (R)-3-Hydroxyoctanoyl-[acyl-carrier protein] + NADP+ in the cytosol. 3-oxoacyl-[acyl-carrier-protein] reductase (n-C8:0) (EC 2.3.1.86), encoded by NZ_AAXG02000010_1_14 or NZ_AAXG02000047_1_107 or NZ_AAXG02000049_1_57.
- (R)-3-Hydroxyoctanoyl-[acyl-carrier protein] -> H2O + Trans-Oct-2-enoyl-[acyl-carrier protein] in the cytosol. 3-hydroxyacyl-[acyl-carrier-protein] dehydratase (n-C8:0) (EC 4.2.1.59), encoded by NZ_AAXG02000047_1_105.
- H+ + NADH + Trans-Oct-2-enoyl-[acyl-carrier protein] -> NAD+ + Octanoyl-ACP (n-C8:0ACP) in the cytosol. Enoyl-[acyl-carrier-protein] reductase (NADH) (n-C8:0) (EC 2.3.1.-), encoded by NZ_AAXG02000047_1_109.
- H+ + Malonyl-[acyl-carrier protein] + Octanoyl-ACP (n-C8:0ACP) -> 3-Oxodecanoyl-[acyl-carrier protein] + Acyl carrier protein + CO2 in the cytosol. 3-oxoacyl-[acyl-carrier-protein] synthase (n-C10:0) (EC 2.3.1.86), encoded by NZ_AAXG02000047_1_106 or NZ_AAXG02000047_1_110.
- 3-Oxodecanoyl-[acyl-carrier protein] + H+ + NADPH <-> (R)-3-Hydroxydecanoyl-[acyl-carrier protein] + NADP+ in the cytosol. 3-oxoacyl-[acyl-carrier-protein] reductase (n-C10:0) (EC 2.3.1.86), encoded by NZ_AAXG02000010_1_14 or NZ_AAXG02000047_1_107 or NZ_AAXG02000049_1_57.
- (R)-3-Hydroxydecanoyl-[acyl-carrier protein] -> H2O + Trans-Dec-2-enoyl-[acyl-carrier protein] in the cytosol. 3-hydroxyacyl-[acyl-carrier-protein] dehydratase (n-C10:0) (EC 4.2.1.59), encoded by NZ_AAXG02000047_1_105.
- H+ + NADH + Trans-Dec-2-enoyl-[acyl-carrier protein] -> Decanoyl-ACP (n-C10:0ACP) + NAD+ in the cytosol. Enoyl-[acyl-carrier-protein] reductase (NADH) (n-C10:0) (EC 2.3.1.-), encoded by NZ_AAXG02000047_1_109.
- Decanoyl-ACP (n-C10:0ACP) + H+ + Malonyl-[acyl-carrier protein] -> 3-Oxododecanoyl-[acyl-carrier protein] + Acyl carrier protein + CO2 in the cytosol. 3-oxoacyl-[acyl-carrier-protein] synthase (n-C12:0) (EC 2.3.1.86), encoded by NZ_AAXG02000047_1_106 or NZ_AAXG02000047_1_110.
- 3-Oxododecanoyl-[acyl-carrier protein] + H+ + NADPH <-> (R)-3-Hydroxydodecanoyl-[acyl-carrier protein] + NADP+ in the cytosol. 3-oxoacyl-[acyl-carrier-protein] reductase (n-C12:0) (EC 2.3.1.86), encoded by NZ_AAXG02000010_1_14 or NZ_AAXG02000047_1_107 or NZ_AAXG02000049_1_57.
- (R)-3-Hydroxydodecanoyl-[acyl-carrier protein] -> H2O + Trans-Dodec-2-enoyl-[acyl-carrier protein] in the cytosol. 3-hydroxyacyl-[acyl-carrier-protein] dehydratase (n-C12:0) (EC 4.2.1.59), encoded by NZ_AAXG02000047_1_105.
- H+ + NADH + Trans-Dodec-2-enoyl-[acyl-carrier protein] -> Dodecanoyl-ACP (n-C12:0ACP) + NAD+ in the cytosol. Enoyl-[acyl-carrier-protein] reductase (NADH) (n-C12:0) (EC 2.3.1.-), encoded by NZ_AAXG02000047_1_109.
- Dodecanoyl-ACP (n-C12:0ACP) + H+ + Malonyl-[acyl-carrier protein] -> 3-Oxotetradecanoyl-[acyl-carrier protein] + Acyl carrier protein + CO2 in the cytosol. 3-oxoacyl-[acyl-carrier-protein] synthase (n-C14:0) (EC 2.3.1.86), encoded by NZ_AAXG02000047_1_106 or NZ_AAXG02000047_1_110.
- 3-Oxotetradecanoyl-[acyl-carrier protein] + H+ + NADPH <-> (R)-3-Hydroxytetradecanoyl-[acyl-carrier protein] + NADP+ in the cytosol. 3-oxoacyl-[acyl-carrier-protein] reductase (n-C14:0) (EC 2.3.1.86), encoded by NZ_AAXG02000010_1_14 or NZ_AAXG02000047_1_107 or NZ_AAXG02000049_1_57.
- (R)-3-Hydroxytetradecanoyl-[acyl-carrier protein] -> H2O + Trans-Tetradec-2-enoyl-[acyl-carrier protein] in the cytosol. 3-hydroxyacyl-[acyl-carrier-protein] dehydratase (n-C14:0) (EC 4.2.1.59), encoded by NZ_AAXG02000047_1_105.
- H+ + NADH + Trans-Tetradec-2-enoyl-[acyl-carrier protein] -> Myristoyl-ACP (n-C14:0ACP) + NAD+ in the cytosol. Enoyl-[acyl-carrier-protein] reductase (NADH) (n-C14:0) (EC 2.3.1.-), encoded by NZ_AAXG02000047_1_109.
- H+ + Malonyl-[acyl-carrier protein] + Myristoyl-ACP (n-C14:0ACP) -> 3-Oxohexadecanoyl-[acyl-carrier protein] + Acyl carrier protein + CO2 in the cytosol. 3-oxoacyl-[acyl-carrier-protein] synthase (n-C16:0) (EC 2.3.1.86), encoded by NZ_AAXG02000047_1_106 or NZ_AAXG02000047_1_110.
- 3-Oxohexadecanoyl-[acyl-carrier protein] + H+ + NADPH <-> R-3-hydroxypalmitoyl-[acyl-carrier protein] + NADP+ in the cytosol. 3-oxoacyl-[acyl-carrier-protein] reductase (n-C16:0) (EC 2.3.1.86), encoded by NZ_AAXG02000010_1_14 or NZ_AAXG02000047_1_107 or NZ_AAXG02000049_1_57.
- R-3-hydroxypalmitoyl-[acyl-carrier protein] -> H2O + Trans-Hexadec-2-enoyl-[acyl-carrier protein] in the cytosol. 3-hydroxyacyl-[acyl-carrier-protein] dehydratase (n-C16:0) (EC 4.2.1.59), encoded by NZ_AAXG02000047_1_105.
- H+ + NADH + Trans-Hexadec-2-enoyl-[acyl-carrier protein] -> NAD+ + Palmitoyl-ACP (n-C16:0ACP) in the cytosol. Enoyl-[acyl-carrier-protein] reductase (NADH) (n-C16:0) (EC 1.3.1.9), encoded by NZ_AAXG02000047_1_109.
- H+ + Malonyl-[acyl-carrier protein] + Palmitoyl-ACP (n-C16:0ACP) -> 3-Oxooctadecanoyl-[acyl-carrier protein] + Acyl carrier protein + CO2 in the cytosol. 3-oxoacyl-[acyl-carrier-protein] synthase (n-C18:0) (EC 2.3.1.41), encoded by NZ_AAXG02000047_1_106 or NZ_AAXG02000047_1_110.
- 3-Oxooctadecanoyl-[acyl-carrier protein] + H+ + NADPH <-> (R)-3-Hydroxyoctadecanoyl-[acyl-carrier protein] + NADP+ in the cytosol. 3-oxoacyl-[acyl-carrier-protein] reductase (n-C18:0) (EC 1.1.1.100), encoded by NZ_AAXG02000010_1_14 or NZ_AAXG02000047_1_107 or NZ_AAXG02000049_1_57.
- (R)-3-Hydroxyoctadecanoyl-[acyl-carrier protein] -> H2O + Trans-octadec-2-enoyl-[acyl-carrier protein] in the cytosol. 3-hydroxyacyl-[acyl-carrier-protein] dehydratase (n-C18:0) (EC 4.2.1.61), encoded by NZ_AAXG02000047_1_105.
- H+ + NADH + Trans-octadec-2-enoyl-[acyl-carrier protein] -> NAD+ + Octadecanoyl-ACP (n-C18:0ACP) in the cytosol. Enoyl-[acyl-carrier-protein] reductase (NADH) (n-C18:0) (EC 1.3.1.9), encoded by NZ_AAXG02000047_1_109.
- Acyl carrier protein + ATP + Tetradecanoate (n-C14:0) -> AMP + Myristoyl-ACP (n-C14:0ACP) + Diphosphate in the cytosol. Acyl-[acyl-carrier-protein] synthetase (n-C14:0) (EC 6.2.1.20), encoded by NZ_AAXG02000032_1_262.
- Acyl carrier protein + ATP + Tetradecenoate (n-C14:1) -> AMP + Diphosphate + Cis-tetradec-7-enoyl-[acyl-carrier protein] (n-C14:1) in the cytosol. Acyl-[acyl-carrier-protein] synthetase  (n-C14:1) (EC 6.2.1.20), encoded by NZ_AAXG02000032_1_262.
- H+ + Malonyl-[acyl-carrier protein] + Cis-tetradec-7-enoyl-[acyl-carrier protein] (n-C14:1) -> 3-oxo-cis-palm-9-eoyl-[acyl-carrier protein] + Acyl carrier protein + CO2 in the cytosol. 3-oxoacyl-[acyl-carrier-protein] synthase (n-C16:1) (EC 2.3.1.41), encoded by NZ_AAXG02000047_1_106 or NZ_AAXG02000047_1_110.
- 3-oxo-cis-palm-9-eoyl-[acyl-carrier protein] + H+ + NADPH -> (R)-3-hydroxy-cis-palm-9-eoyl-[acyl-carrier protein] + NADP+ in the cytosol. 3-oxoacyl-[acyl-carrier-protein] reductase (n-C16:1) (EC 1.1.1.100), encoded by NZ_AAXG02000010_1_14 or NZ_AAXG02000047_1_107 or NZ_AAXG02000049_1_57.
- (R)-3-hydroxy-cis-palm-9-eoyl-[acyl-carrier protein] -> H2O + Trans-3-cis-9-palmitoleoyl-[acyl-carrier protein] in the cytosol. 3-hydroxyacyl-[acyl-carrier-protein] dehydratase (n-C16:1) (EC 4.2.1.61), encoded by NZ_AAXG02000047_1_105.
- H+ + NADH + Trans-3-cis-9-palmitoleoyl-[acyl-carrier protein] -> Cis-hexadec-9-enoyl-[acyl-carrier protein] (n-C16:1) + NAD+ in the cytosol. Enoyl-[acyl-carrier-protein] reductase (NADH) (n-C16:1) (EC 1.3.1.9), encoded by NZ_AAXG02000047_1_109.
- H+ + Cis-hexadec-9-enoyl-[acyl-carrier protein] (n-C16:1) + Malonyl-[acyl-carrier protein] -> 3-oxo-cis-vacc-11-enoyl-[acyl-carrier protein] + Acyl carrier protein + CO2 in the cytosol. 3-oxoacyl-[acyl-carrier-protein] synthase (n-C18:1) (EC 2.3.1.179), encoded by NZ_AAXG02000047_1_106 or NZ_AAXG02000047_1_110.
- 3-oxo-cis-vacc-11-enoyl-[acyl-carrier protein] + H+ + NADPH -> (R)-3-hydroxy-cis-vacc-11-enoyl-[acyl-carrier protein] + NADP+ in the cytosol. 3-oxoacyl-[acyl-carrier-protein] reductase (n-C18:1) (EC 1.1.1.100), encoded by NZ_AAXG02000010_1_14 or NZ_AAXG02000047_1_107 or NZ_AAXG02000049_1_57.
- (R)-3-hydroxy-cis-vacc-11-enoyl-[acyl-carrier protein] -> H2O + Trans-3-cis-11-vacceoyl-[acyl-carrier protein] in the cytosol. 3-hydroxyacyl-[acyl-carrier-protein] dehydratase (n-C18:1) (EC 4.2.1.61), encoded by NZ_AAXG02000047_1_105.
- H+ + NADH + Trans-3-cis-11-vacceoyl-[acyl-carrier protein] -> NAD+ + Cis-octadec-11-enoyl-[acyl-carrier protein] (n-C18:1) in the cytosol. Enoyl-[acyl-carrier-protein] reductase (NADH) (n-C18:1) (EC 1.3.1.9), encoded by NZ_AAXG02000047_1_109.
- Acyl carrier protein + ATP + Hexadecanoate (n-C16:0) -> AMP + Palmitoyl-ACP (n-C16:0ACP) + Diphosphate in the cytosol. Acyl-[acyl-carrier-protein] synthetase  (n-C16:0) (EC 6.2.1.20), encoded by NZ_AAXG02000032_1_262.
- Acyl carrier protein + ATP + Hexadecenoate (n-C16:1) -> AMP + Cis-hexadec-9-enoyl-[acyl-carrier protein] (n-C16:1) + Diphosphate in the cytosol. Acyl-[acyl-carrier-protein] synthetase  (n-C16:1), encoded by NZ_AAXG02000032_1_262.
- Acyl carrier protein + ATP + Octadecenoate (n-C18:1) -> AMP + Cis-octadec-11-enoyl-[acyl-carrier protein] (n-C18:1) + Diphosphate in the cytosol. Acyl-[acyl-carrier-protein] synthetase  (n-C18:1), encoded by NZ_AAXG02000032_1_262.
- Acyl carrier protein + ATP + Octadecanoate (n-C18:0) -> AMP + Octadecanoyl-ACP (n-C18:0ACP) + Diphosphate in the cytosol. Acyl-[acyl-carrier-protein] synthetase  (n-C18:0) (EC 6.2.1.20), encoded by NZ_AAXG02000032_1_262.
- Acyl carrier protein + ATP + Dodecanoate (n-C12:0) -> AMP + Dodecanoyl-ACP (n-C12:0ACP) + Diphosphate in the cytosol. Acyl-[acyl-carrier-protein] synthetase  (n-C12:0) (EC 6.2.1.), encoded by NZ_AAXG02000032_1_262.
- Acyl carrier protein + ATP + Decanoate (n-C10:0) -> AMP + Decanoyl-ACP (n-C10:0ACP) + Diphosphate in the cytosol. Acyl-[acyl-carrier-protein] synthetase  (n-C10:0) (EC 6.2.1.20), encoded by NZ_AAXG02000032_1_262.
- Acyl carrier protein + ATP + Octanoate (n-C8:0) -> AMP + Octanoyl-ACP (n-C8:0ACP) + Diphosphate in the cytosol. Acyl-[acyl-carrier-protein] synthetase  (n-C8:0) (EC 6.2.1.), encoded by NZ_AAXG02000032_1_262.
- H2O + Octanoyl-ACP (n-C8:0ACP) -> Acyl carrier protein + H+ + Octanoate (n-C8:0) in the cytosol. Fatty-acyl-ACP hydrolase (EC 3.1.2.21), no gene assigned.
- Trans-Dec-2-enoyl-[acyl-carrier protein] <-> Cis-dec-3-enoyl-[acyl-carrier protein] (n-C10:1) in the cytosol. Trans-2-decenoyl-ACP isomerase, no gene assigned.
- Cis-dec-3-enoyl-[acyl-carrier protein] (n-C10:1) + H+ + Malonyl-[acyl-carrier protein] -> 3-oxo-cis-dodec-5-enoyl-[acyl-carrier protein] + Acyl carrier protein + CO2 in the cytosol. 3-oxoacyl-[acyl-carrier-protein] synthase (n-C12:1) (EC 2.3.1.41), encoded by NZ_AAXG02000047_1_106 or NZ_AAXG02000047_1_110.
- 3-oxo-cis-dodec-5-enoyl-[acyl-carrier protein] + H+ + NADPH -> (R)-3-hydroxy-cis-dodec-5-enoyl-[acyl-carrier protein] + NADP+ in the cytosol. 3-oxoacyl-[acyl-carrier-protein] reductase (n-C12:1) (EC 1.1.1.100), encoded by NZ_AAXG02000010_1_14 or NZ_AAXG02000047_1_107 or NZ_AAXG02000049_1_57.
- (R)-3-hydroxy-cis-dodec-5-enoyl-[acyl-carrier protein] -> H2O + Trans-3-cis-5-dodecenoyl-[acyl-carrier protein] in the cytosol. 3-hydroxyacyl-[acyl-carrier-protein] dehydratase (n-C12:1) (EC 4.2.1.61), encoded by NZ_AAXG02000047_1_105.
- H+ + NADH + Trans-3-cis-5-dodecenoyl-[acyl-carrier protein] -> Cis-dodec-5-enoyl-[acyl-carrier protein] (n-C12:1) + NAD+ in the cytosol. Enoyl-[acyl-carrier-protein] reductase (NADH) (n-C12:1) (EC 1.3.1.9), encoded by NZ_AAXG02000047_1_109.
- Cis-dodec-5-enoyl-[acyl-carrier protein] (n-C12:1) + H+ + Malonyl-[acyl-carrier protein] -> 3-oxo-cis-myristol-7-eoyl-[acyl-carrier protein] + Acyl carrier protein + CO2 in the cytosol. 3-oxoacyl-[acyl-carrier-protein] synthase (n-C14:1) (EC 2.3.1.41), encoded by NZ_AAXG02000047_1_106 or NZ_AAXG02000047_1_110.
- 3-oxo-cis-myristol-7-eoyl-[acyl-carrier protein] + H+ + NADPH -> (R)-3-hydroxy-cis-myristol-7-eoyl-[acyl-carrier protein] + NADP+ in the cytosol. 3-oxoacyl-[acyl-carrier-protein] reductase (n-C14:1) (EC 1.1.1.100), encoded by NZ_AAXG02000010_1_14 or NZ_AAXG02000047_1_107 or NZ_AAXG02000049_1_57.
- (R)-3-hydroxy-cis-myristol-7-eoyl-[acyl-carrier protein] -> H2O + Trans-3-cis-7-myristoleoyl-[acyl-carrier protein] in the cytosol. 3-hydroxyacyl-[acyl-carrier-protein] dehydratase (n-C14:1) (EC 4.2.1.61), encoded by NZ_AAXG02000047_1_105.
- H+ + NADH + Trans-3-cis-7-myristoleoyl-[acyl-carrier protein] -> NAD+ + Cis-tetradec-7-enoyl-[acyl-carrier protein] (n-C14:1) in the cytosol. Enoyl-[acyl-carrier-protein] reductase (NADH) (n-C14:1) (EC 1.3.1.9), encoded by NZ_AAXG02000047_1_109.
- 2 D-Alanine + ATP <-> ADP + D-Alanyl-D-alanine + H+ + Phosphate in the cytosol. D-alanine-D-alanine ligase (reversible) (EC 6.3.2.4), encoded by NZ_AAXG02000041_1_23 or NZ_AAXG02000045_1_19.
- D-Alanyl-D-alanine + ATP + UDP-N-acetylmuramoyl-L-alanyl-D-gamma-glutamyl-meso-2,6-diaminopimelate -> ADP + H+ + Phosphate + UDP-N-acetylmuramoyl-L-alanyl-D-glutamyl-meso-2,6-diaminopimeloyl-D-alanyl-D-alanine in the cytosol. UDP-N-acetylmuramoyl-L-alanyl-D-glutamyl-meso-2,6-diaminopimeloyl-D-alanyl-D-alanine synthetase (EC 6.3.2.10), encoded by NZ_AAXG02000041_1_24.
- Undecaprenyl phosphate + UDP-N-acetylmuramoyl-L-alanyl-D-glutamyl-meso-2,6-diaminopimeloyl-D-alanyl-D-alanine -> Undecaprenyl-diphospho-N-acetylmuramoyl-L-alanyl-D-glutamyl-meso-2,6-diaminopimeloyl-D-alanyl-D-alanine + UMP in the cytosol. Phospho-N-acetylmuramoyl-pentapeptide-transferase (meso-2,6-diaminopimelate) (EC 2.7.8.13), encoded by NZ_AAXG02000047_1_162.
- UDP-N-acetyl-D-glucosamine + Undecaprenyl-diphospho-N-acetylmuramoyl-L-alanyl-D-glutamyl-meso-2,6-diaminopimeloyl-D-alanyl-D-alanine -> H+ + Undecaprenyl-diphospho-N-acetylmuramoyl-(N-acetylglucosamine)-L-ala-D-glu-meso-2,6-diaminopimeloyl-D-ala-D-ala + UDP in the cytosol. UDP-N-acetylglucosamine-N-acetylmuramyl-(pentapeptide)pyrophosphoryl-undecaprenol N-acetylglucosamine transferase (EC 2.4.1.227), encoded by NZ_AAXG02000047_1_164 or NZ_AAXG02000047_1_36.
- Undecaprenyl-diphospho-N-acetylmuramoyl-(N-acetylglucosamine)-L-ala-D-glu-meso-2,6-diaminopimeloyl-D-ala-D-ala [cytosol] <-> Undecaprenyl-diphospho-N-acetylmuramoyl-(N-acetylglucosamine)-L-ala-D-glu-meso-2,6-diaminopimeloyl-D-ala-D-ala [extracellular space]. PBP substrate translocator, encoded by NZ_AAXG02000047_1_167.
- Two linked disacharide pentapeptide murein units (uncrosslinked, middle of chain) + Undecaprenyl-diphospho-N-acetylmuramoyl-(N-acetylglucosamine)-L-ala-D-glu-meso-2,6-diaminopimeloyl-D-ala-D-ala -> H+ + Three linked disacharide pentapeptide murein units (uncrosslinked, middle of chain) + Undecaprenyl diphosphate in the extracellular space. Murein polymerizing transglycosylase 2 (three linked units), encoded by NZ_AAXG02000045_1_59.
- Three linked disacharide pentapeptide murein units (uncrosslinked, middle of chain) -> 2 D-Alanine + Three disacharide linked murein units (pentapeptide crosslinked tetrapeptide (A2pm->D-ala) tetrapeptide corsslinked tetrapeptide (A2pm->D-ala)) (middle of chain) in the extracellular space. Murein crosslinking transpeptidase 1A:(A2pm->D-ala) (periplasm), encoded by NZ_AAXG02000045_1_59.
- H2O + Three disacharide linked murein units (pentapeptide crosslinked tetrapeptide (A2pm->D-ala) tetrapeptide corsslinked tetrapeptide (A2pm->D-ala)) (middle of chain) -> D-Alanine + Three disacharide linked murein units (tetrapeptide crosslinked tetrapeptide (A2pm->D-ala) & tetrapeptide corsslinked tetrapeptide (A2pm->D-ala)) (middle of chain) in the extracellular space. Murein D,D-carboxypeptidase (murein5px4px4p) (periplasm) (EC 3.4.16.4), encoded by NZ_AAXG02000034_1_72.
- H2O + Undecaprenyl diphosphate -> H+ + Phosphate + Undecaprenyl phosphate in the extracellular space. Undecaprenyl-diphosphatase (periplasm), encoded by NZ_AAXG02000041_1_44.
- 2 Undecaprenyl-diphospho-N-acetylmuramoyl-(N-acetylglucosamine)-L-ala-D-glu-meso-2,6-diaminopimeloyl-D-ala-D-ala -> 2 H+ + Two linked disacharide pentapeptide murein units (uncrosslinked, middle of chain) + 2 Undecaprenyl diphosphate in the extracellular space. Murein polymerizing transglycosylase, encoded by NZ_AAXG02000045_1_59.
- Two linked disacharide pentapeptide murein units (uncrosslinked, middle of chain) -> D-Alanine + Two disacharide linked murein units, pentapeptide crosslinked tetrapeptide (A2pm->D-ala) (middle of chain) in the extracellular space. Murein crosslinking transpeptidase 1A:(A2pm->D-ala) (periplasm), encoded by NZ_AAXG02000045_1_59.
- H2O + Two disacharide linked murein units, pentapeptide crosslinked tetrapeptide (A2pm->D-ala) (middle of chain) -> D-Alanine + Two disacharide linked murein units, tetrapeptide corsslinked tetrapeptide (A2pm->D-ala) (middle of chain) in the extracellular space. Murein D,D-carboxypeptidase (murein5px4p) (periplasm) (EC 3.4.16.4), encoded by NZ_AAXG02000034_1_72.
- Two linked disacharide pentapeptide murein units (uncrosslinked, middle of chain) -> D-Alanyl-D-alanine + Two disacharide linked murein units, pentapeptide corsslinked tripeptide (A2pm->A2pm) (middle of chain) in the extracellular space. Murein crosslinking transpeptidase 1B:(A2pm->A2pm) (periplasm), encoded by NZ_AAXG02000045_1_59.
- H2O + Two linked disacharide pentapeptide murein units (uncrosslinked, middle of chain) -> D-Alanine + Two linked disacharide pentapeptide and tetrapeptide murein units (uncrosslinked, middle of chain) in the extracellular space. Murein D,D-carboxypeptidase (murein5p5p) (periplasm) (EC 3.4.16.4), encoded by NZ_AAXG02000034_1_72.
- H2O + Two linked disacharide pentapeptide and tetrapeptide murein units (uncrosslinked, middle of chain) -> D-Alanine + Two linked disacharide tetrapeptide murein units (uncrosslinked, middle of chain) in the extracellular space. Murein D,D-carboxypeptidase (murein5p4p) (periplasm) (EC 3.4.16.4), encoded by NZ_AAXG02000034_1_72.
- Ethanolamine -> Acetaldehyde + Ammonium in the cytosol. Ethanolamine ammonia-lyase (EC 4.3.1.7), encoded by NZ_AAXG02000010_1_209 or NZ_AAXG02000010_1_227 or (NZ_AAXG02000010_1_209 and NZ_AAXG02000010_1_227).
- ATP [cytosol] + CoA [cytosol] + Decanoate (n-C10:0) [periplasm] + H+ [periplasm] -> AMP [cytosol] + Decanoyl-CoA (n-C10:0CoA) [cytosol] + H+ [cytosol] + Diphosphate [cytosol]. Fatty-acid-CoA ligase (decanoate transport via vectoral Co-A coupling), encoded by NZ_AAXG02000055_1_30.
- Decanoyl-CoA (n-C10:0CoA) + H2O -> CoA + Decanoate (n-C10:0) + H+ in the cytosol. Fatty-acid-CoA thioesterase (decanoate) (EC 3.1.2.2), no gene assigned.
- ATP [cytosol] + CoA [cytosol] + Dodecanoate (n-C12:0) [periplasm] + H+ [periplasm] -> AMP [cytosol] + Dodecanoyl-CoA (n-C12:0CoA) [cytosol] + H+ [cytosol] + Diphosphate [cytosol]. Fatty-acid-CoA ligase (dodecanoate transport via vectoral Co-A coupling), encoded by NZ_AAXG02000055_1_30.
- Dodecanoyl-CoA (n-C12:0CoA) + H2O -> CoA + Dodecanoate (n-C12:0) + H+ in the cytosol. Fatty-acid-CoA thioesterase (dodecanoate) (EC 3.1.2.2), no gene assigned.
- ATP [cytosol] + CoA [cytosol] + H+ [periplasm] + Tetradecanoate (n-C14:0) [periplasm] -> AMP [cytosol] + H+ [cytosol] + Diphosphate [cytosol] + Tetradecanoyl-CoA (n-C14:0CoA) [cytosol]. Fatty-acid-CoA ligase (tetradecanoate transport via vectoral Co-A coupling), encoded by NZ_AAXG02000055_1_30.
- H2O + Tetradecanoyl-CoA (n-C14:0CoA) -> CoA + H+ + Tetradecanoate (n-C14:0) in the cytosol. Fatty-acid-CoA thioesterase (tetradecanoate) (EC 3.1.2.2), no gene assigned.
- ATP [cytosol] + CoA [cytosol] + H+ [periplasm] + Tetradecenoate (n-C14:1) [periplasm] -> AMP [cytosol] + H+ [cytosol] + Diphosphate [cytosol] + Tetradecenoyl-CoA (n-C14:1CoA) [cytosol]. Fatty-acid-CoA ligase (tetradecenoate transport via vectoral Co-A coupling), encoded by NZ_AAXG02000055_1_30.
- H2O + Tetradecenoyl-CoA (n-C14:1CoA) -> CoA + H+ + Tetradecenoate (n-C14:1) in the cytosol. Fatty-acid-CoA thioesterase (tetradecenoate), no gene assigned.
- ATP [cytosol] + CoA [cytosol] + H+ [periplasm] + Hexadecanoate (n-C16:0) [periplasm] -> AMP [cytosol] + H+ [cytosol] + Palmitoyl-CoA (n-C16:0CoA) [cytosol] + Diphosphate [cytosol]. Fatty-acid-CoA ligase (hexadecanoate transport via vectoral Co-A coupling), encoded by NZ_AAXG02000055_1_30.
- H2O + Palmitoyl-CoA (n-C16:0CoA) -> CoA + H+ + Hexadecanoate (n-C16:0) in the cytosol. Fatty-acid-CoA thioesterase (hexadecanoate) (EC 3.1.2.22), no gene assigned.
- ATP [cytosol] + CoA [cytosol] + H+ [periplasm] + Hexadecenoate (n-C16:1) [periplasm] -> AMP [cytosol] + H+ [cytosol] + Hexadecenoyl-CoA (n-C16:1CoA) [cytosol] + Diphosphate [cytosol]. Fatty-acid-CoA ligase (hexadecenoate transport via vectoral Co-A coupling), encoded by NZ_AAXG02000055_1_30.
- H2O + Hexadecenoyl-CoA (n-C16:1CoA) -> CoA + H+ + Hexadecenoate (n-C16:1) in the cytosol. Fatty-acid-CoA thioesterase (hexadecenoate), no gene assigned.
- ATP [cytosol] + CoA [cytosol] + H+ [periplasm] + Octadecanoate (n-C18:0) [periplasm] -> AMP [cytosol] + H+ [cytosol] + Diphosphate [cytosol] + Stearoyl-CoA (n-C18:0CoA) [cytosol]. Fatty-acid-CoA ligase (octadecanoate transport via vectoral Co-A coupling), encoded by NZ_AAXG02000055_1_30.
- H2O + Stearoyl-CoA (n-C18:0CoA) -> CoA + H+ + Octadecanoate (n-C18:0) in the cytosol. Fatty-acid-CoA thioesterase (octadecanoate) (EC 3.1.2.2), no gene assigned.
- ATP [cytosol] + CoA [cytosol] + H+ [periplasm] + Octadecenoate (n-C18:1) [periplasm] -> AMP [cytosol] + H+ [cytosol] + Octadecenoyl-CoA (n-C18:1CoA) [cytosol] + Diphosphate [cytosol]. Fatty-acid-CoA ligase (octadecenoate transport via vectoral Co-A coupling), encoded by NZ_AAXG02000055_1_30.
- H2O + Octadecenoyl-CoA (n-C18:1CoA) -> CoA + H+ + Octadecenoate (n-C18:1) in the cytosol. Fatty-acid-CoA thioesterase (octadecenoate), no gene assigned.
- ATP [cytosol] + CoA [cytosol] + H+ [periplasm] + Hexanoate (n-C6:0) [periplasm] -> AMP [cytosol] + H+ [cytosol] + Hexanoyl-CoA (n-C6:0CoA) [cytosol] + Diphosphate [cytosol]. Fatty-acid-CoA ligase (hexanoate transport via vectoral Co-A coupling), encoded by NZ_AAXG02000055_1_30.
- H2O + Hexanoyl-CoA (n-C6:0CoA) -> CoA + H+ + Hexanoate (n-C6:0) in the cytosol. Fatty-acid-CoA thioesterase (hexanoate), no gene assigned.
- ATP [cytosol] + CoA [cytosol] + H+ [periplasm] + Octanoate (n-C8:0) [periplasm] -> AMP [cytosol] + H+ [cytosol] + Octanoyl-CoA (n-C8:0CoA) [cytosol] + Diphosphate [cytosol]. Fatty-acid-CoA ligase (octanoate transport via vectoral Co-A coupling), encoded by NZ_AAXG02000055_1_30.
- H2O + Octanoyl-CoA (n-C8:0CoA) -> CoA + H+ + Octanoate (n-C8:0) in the cytosol. Fatty-acid-CoA thioesterase (octanoate), no gene assigned.
- Acetyl-CoA + D-Glucosamine 1-phosphate -> N-Acetyl-D-glucosamine 1-phosphate + CoA + H+ in the cytosol. Glucosamine-1-phosphate N-acetyltransferase (EC 2.3.1.157), encoded by NZ_AAXG02000004_1_12 or NZ_AAXG02000004_1_129 or NZ_AAXG02000010_1_277.
- N-Acetyl-D-glucosamine 1-phosphate + H+ + UTP -> Diphosphate + UDP-N-acetyl-D-glucosamine in the cytosol. UDP-N-acetylglucosamine diphosphorylase (EC 2.7.7.23), encoded by NZ_AAXG02000004_1_12 or NZ_AAXG02000004_1_129 or NZ_AAXG02000010_1_277.
- Phosphoenolpyruvate + UDP-N-acetyl-D-glucosamine -> Phosphate + UDP-N-acetyl-3-O-(1-carboxyvinyl)-D-glucosamine in the cytosol. UDP-N-acetylglucosamine 1-carboxyvinyltransferase (EC 2.5.1.7), encoded by NZ_AAXG02000002_1_114 or NZ_AAXG02000047_1_165.
- H+ + NADPH + UDP-N-acetyl-3-O-(1-carboxyvinyl)-D-glucosamine -> NADP+ + UDP-N-acetylmuramate in the cytosol. UDP-N-acetylenolpyruvoylglucosamine reductase (EC 1.3.1.98), encoded by NZ_AAXG02000032_1_205.
- L-Alanine + ATP + UDP-N-acetylmuramate -> ADP + H+ + Phosphate + UDP-N-acetylmuramoyl-L-alanine in the cytosol. UDP-N-acetylmuramoyl-L-alanine synthetase (EC 6.3.2.8), encoded by NZ_AAXG02000014_1_32.
- ATP + D-Glutamate + UDP-N-acetylmuramoyl-L-alanine -> ADP + H+ + Phosphate + UDP-N-acetylmuramoyl-L-alanyl-D-glutamate in the cytosol. UDP-N-acetylmuramoyl-L-alanyl-D-glutamate synthetase (EC 6.3.2.9), encoded by NZ_AAXG02000012_1_126.
- Meso-2,6-Diaminoheptanedioate + ATP + UDP-N-acetylmuramoyl-L-alanyl-D-glutamate -> ADP + H+ + Phosphate + UDP-N-acetylmuramoyl-L-alanyl-D-gamma-glutamyl-meso-2,6-diaminopimelate in the cytosol. UDP-N-acetylmuramoyl-L-alanyl-D-glutamyl-meso-2,6-diaminopimelate synthetase (EC 6.3.2.13), encoded by NZ_AAXG02000005_1_129 or NZ_AAXG02000047_1_161.
- CTP + D-Glucose 1-phosphate + H+ <-> Diphosphate + CDP-glucose in the cytosol. Alpha-D-glucose cytidylyltransferase (EC 2.7.7.33), no gene assigned.
- CDP-glucose -> H2O + CDP-4-dehydro-6-deoxy-D-glucose in the cytosol. CDP glucose 4 6 dehydratase (EC 4.2.1.45), no gene assigned.
- H+ + NADH + CDP-4-dehydro-6-deoxy-D-glucose -> H2O + NAD+ + CDP-4-dehydro-3-6-dideoxy-D-glucose in the cytosol. CDP 4 dehydro 6 deoxyglucose reductase, no gene assigned.
- H+ + NADH + CDP-4-dehydro-3-6-dideoxy-D-glucose -> NAD+ + CDP-abequose in the cytosol. CDP abequose synthase, no gene assigned.
- DTTP + D-Glucose 1-phosphate + H+ -> DTDPglucose + Diphosphate in the cytosol. Glucose-1-phosphate thymidylyltransferase (EC 2.7.7.24), no gene assigned.
- DTDPglucose -> DTDP-4-dehydro-6-deoxy-D-glucose + H2O in the cytosol. DTDPglucose 4,6-dehydratase (EC 4.2.1.46), encoded by NZ_AAXG02000010_1_263.
- DTDP-4-dehydro-6-deoxy-D-glucose -> DTDP-4-dehydro-6-deoxy-L-mannose in the cytosol. DTDP-4-dehydrorhamnose 3,5-epimerase (EC 5.1.3.13), no gene assigned.
- DTDP-4-dehydro-6-deoxy-L-mannose + H+ + NADPH -> DTDP-L-rhamnose + NADP+ in the cytosol. DTDP-4-dehydrorhamnose reductase (EC 1.1.1.133), no gene assigned.
- D-Glucose 1-phosphate + H+ + UTP -> Diphosphate + UDPglucose in the cytosol. UTP-glucose-1-phosphate uridylyltransferase (irreversible) (EC 2.7.7.9), encoded by NZ_AAXG02000015_1_22.
- H2O + 2 NAD+ + UDPglucose -> 3 H+ + 2 NADH + UDP-D-glucuronate in the cytosol. UDPglucose 6-dehydrogenase (EC 1.1.1.22), no gene assigned.
- D-Fructose 6-phosphate + L-Glutamine -> D-Glucosamine 6-phosphate + L-Glutamate in the cytosol. Glutamine-fructose-6-phosphate transaminase (EC 2.6.1.16), encoded by NZ_AAXG02000010_1_145 or NZ_AAXG02000028_1_57 or NZ_AAXG02000055_1_3.
- D-Glucosamine 1-phosphate <-> D-Glucosamine 6-phosphate in the cytosol. Phosphoglucosamine mutase (EC 5.4.2.10), encoded by NZ_AAXG02000012_1_156.
- D-Glutamate <-> L-Glutamate in the cytosol. Glutamate racemase (EC 5.1.1.3), encoded by NZ_AAXG02000057_1_9.
- GDP + H+ + D-Mannose 1-phosphate -> GDP-D-mannose + Phosphate in the cytosol. Mannose-1-phosphate guanylyltransferase (GDP) (EC 2.7.7.22), no gene assigned.
- H2O + Two linked disacharide pentapeptide and tripeptide murein units (uncrosslinked, middle of chain) -> D-Alanine + Two linked disacharide tetrapeptide and tripeptide murein units (uncrosslinked, middle of chain) in the extracellular space. Murein D,D-carboxypeptidase (murein5p3p) (periplasm) (EC 3.4.16.4), encoded by NZ_AAXG02000034_1_72.
- H2O + 1D-myo-Inositol 1-phosphate -> Myo-Inositol + Phosphate in the cytosol. Myo-inositol 1-phosphatase (EC 3.1.3.25), encoded by NZ_AAXG02000006_1_43.
- Acetyl-CoA + Undecaprenyl diphosphate galactose-rhamnose-mannose-abequose -> CoA + Undecaprenyl diphosphate galactose-rhamnose-mannose-abequose-acetyl in the cytosol. O-antigen Acetyl-Transferase, no gene assigned.
- H2O + Undecaprenyl diphosphate -> H+ + Phosphate + Undecaprenyl phosphate in the cytosol. Undecaprenyl-diphosphatase, encoded by NZ_AAXG02000041_1_44 or NZ_AAXG02000045_1_5.
- Undecaprenyl phosphate + Uridine 5''-diphospho-{beta}-4-deoxy-4-amino-L-arabinose -> Undecaprenyl phosphate-4-amino-4-deoxy-L-arabinose + UDP in the cytosol. Undecaprenyl phosphate 4-amino-4-deoxy L-arabinose synthase, encoded by NZ_AAXG02000032_1_178.

Genes: NZ_AAXG02000047_1_105, NZ_AAXG02000010_1_14, NZ_AAXG02000047_1_107, NZ_AAXG02000049_1_57, NZ_AAXG02000047_1_106, NZ_AAXG02000047_1_110, NZ_AAXG02000032_1_262, NZ_AAXG02000041_1_23, NZ_AAXG02000045_1_19, NZ_AAXG02000047_1_109, NZ_AAXG02000010_1_209, NZ_AAXG02000010_1_227, NZ_AAXG02000055_1_30, NZ_AAXG02000004_1_12, NZ_AAXG02000004_1_129, NZ_AAXG02000010_1_277, NZ_AAXG02000015_1_22, NZ_AAXG02000010_1_145, NZ_AAXG02000028_1_57, NZ_AAXG02000055_1_3, NZ_AAXG02000057_1_9, NZ_AAXG02000045_1_59, NZ_AAXG02000034_1_72, NZ_AAXG02000006_1_43, NZ_AAXG02000047_1_162, NZ_AAXG02000012_1_156, NZ_AAXG02000010_1_263, NZ_AAXG02000005_1_129, NZ_AAXG02000047_1_161, NZ_AAXG02000047_1_167, NZ_AAXG02000002_1_114, NZ_AAXG02000047_1_165, NZ_AAXG02000047_1_164, NZ_AAXG02000047_1_36, NZ_AAXG02000012_1_126, NZ_AAXG02000014_1_32, NZ_AAXG02000032_1_205, NZ_AAXG02000041_1_44, NZ_AAXG02000045_1_5, NZ_AAXG02000041_1_24, NZ_AAXG02000032_1_178